One subsystem of AGORA2 Escherichia coli KTE58, a genome-scale metabolic model of Escherichia coli KTE58, version 2.01: 39 reactions and 38 genes.

1. R07384
   CMP + 2 proton + Plasmenylethanolamine <=> 1-Alkenyl-2-acylglycerol + CDP-ethanolamine(1-)  (cytosol)
   Genes: A1SO_RS20570 or WP_000964131.1
   MetaNetX MNXR17268

2. Ethanolamine ammonia-lyase, EC 4.3.1.7
   Ethanolamine => Acetaldehyde + Ammonium  (cytosol)
   Genes: A1SO_RS09195 or (WP_000372316.1 or A1SO_RS09200) or (WP_000423737.1 or A1SO_RS15770)
   Rhea 15316; KEGG R00749; MetaNetX MNXR97968

3. Ethanolamine phosphorylase, EC 4.99.1.-
   Ethanolamine + hydrogenphosphate => (2-Aminoethyl)phosphonate + Hydrogen peroxide  (cytosol)
   Genes: A1SO_RS04185
   MetaNetX MNXR15609

4. glucosamine-1-phosphate N-acetyltransferase, EC 2.3.1.157
   Acetyl-CoA + D-Glucosamine 1-phosphate => N-Acetyl-D-glucosamine 1-phosphate + Coenzyme A + proton  (cytosol)
   Genes: 1182665.3.4754_5_4.peg
   MetaNetX MNXR2417

5. glutamine synthetase (uaaAgld), EC 6.3.1.2
   ATP + Ammonium + Undecaprenyl-diphospho-N-acetylmuramoyl-(N-acetylglucosamine)-L-alanyl-D-glutamyl-L-lysyl-D-alanyl-D-alanine => ADP + proton + hydrogenphosphate + Undecaprenyl-diphospho-N-acetylmuramoyl-(N-acetylglucosamine)-L-alanyl-D-glutaminyl-L-lysyl-D-alanyl-D-alanine  (cytosol)
   Genes: A1SO_RS01255
   MetaNetX MNXR83019

6. 3-hydroxybutyryl-CoA dehydrogenase, EC 1.1.1.157
   3-hydroxyadipyl-CoA + Nicotinamide adenine dinucleotide => 2 proton + Nicotinamide adenine dinucleotide - reduced + 3-Oxoadipyl-CoA  (cytosol)

7. Hexadecanoyl(palmitoyl)-glycerol-3-phosphate O-acyltransferase
   Glycerol 3-phosphate + fa6coa,Iso-C16:0 CoA Isohexadecanoyl-CoA <=> 1-hexadecanoyl-sn-glycerol 3-phosphate + Coenzyme A  (cytosol)
   Genes: (A1SO_RS23390 or WP_001272796.1) or (A1SO_RS05625 and A1SO_RS16030)
   MetaNetX MNXR80496

8. phosphoglucosamine mutase, EC 5.4.2.10
   D-Glucosamine 1-phosphate <=> D-Glucosamine 6-phosphate  (cytosol)
   Genes: 1182665.3.4102_3.peg
   MetaNetX MNXR4183

9. Stearoyl-glycerol-3-phosphate O-acyltransferase
   Glycerol 3-phosphate + Stearoyl-CoA (n-C18:0CoA) => 1-octadecanoyl-sn-glycerol 3-phosphate + Coenzyme A  (cytosol)
   Genes: (A1SO_RS23390 or WP_001272796.1) or (A1SO_RS16030 and A1SO_RS05625)
   MetaNetX MNXR92341

10. Tetradecanoyl-CoA(myristoyl)-glycerol-3-phosphate O-acyltransferase
   Glycerol 3-phosphate + Tetradecanoyl-CoA (n-C14:0CoA) <=> 1-tetradecanoyl-sn-glycerol 3-phosphate + Coenzyme A  (cytosol)
   Genes: (A1SO_RS23390 or WP_001272796.1) or (A1SO_RS05625 and A1SO_RS16030)
   MetaNetX MNXR28660

11. dTDP-4-amino-4,6-dideoxy-D-glucose transaminase, EC 2.6.1.59
   dTDP-4-dehydro-6-deoxy-alpha-D-glucose(2-) + L-glutamate => 2-Oxoglutarate + dTDP-4-amino-4,6-dideoxy-D-galactose  (cytosol)
   Genes: A1SO_RS01755
   MetaNetX MNXR76035

12. dTDP-4-amino-4,6-dideoxy-D-glucose acetyltransferase, EC 2.3.1.210
   Acetyl-CoA + dTDP-4-amino-4,6-dideoxy-D-galactose => Coenzyme A + dTDP-4-acetamido-4,6-dideoxy-D-galactose + proton  (cytosol)
   Genes: A1SO_RS01760
   MetaNetX MNXR94268

13. DTDP-4-Dehydrorhamnose 3, 5-Epimerase, EC 5.1.3.13
   dTDP-4-dehydro-6-deoxy-alpha-D-glucose(2-) => dTDP-4-dehydro-6-deoxy-L-mannose(2-)  (cytosol)
   Genes: WP_001100791.1 or A1SO_RS11060
   MetaNetX MNXR74752

14. myristoyl-lipoteichoic acid synthesis (n=24), linked, N-acetylglucosamine substituted, EC 2.7.8.-
   Myristoyllipoteichoic acid (n=24), linked, unsubstituted + 24 UDP-N-acetyl-alpha-D-glucosamine(2-) <=> 24 proton + Myristoyllipoteichoic acid (n=24), linked, N-acetyl-D-glucosamine + 24 UDP  (cytosol)
   Genes: A1SO_RS01790
   MetaNetX MNXR67455

15. palmitoyl-lipoteichoic acid synthesis (n=24), linked, N-acetylglucosamine substituted, EC 2.7.8.-
   Palmitoyllipoteichoic acid (n=24), linked, unsubstituted + 24 UDP-N-acetyl-alpha-D-glucosamine(2-) <=> 24 proton + Palmitoyllipoteichoic acid (n=24), linked, N-acetyl-D-glucosamine + 24 UDP  (cytosol)
   Genes: A1SO_RS01790
   MetaNetX MNXR67454

16. stearoyl-lipoteichoic acid synthesis (n=24), linked, N-acetylglucosamine substituted, EC 2.7.8.-
   Stearoyllipoteichoic acid (n=24), linked, unsubstituted + 24 UDP-N-acetyl-alpha-D-glucosamine(2-) <=> 24 proton + Stearoyllipoteichoic acid (n=24), linked, N-acetyl-D-glucosamine + 24 UDP  (cytosol)
   Genes: A1SO_RS01790
   MetaNetX MNXR67456

17. anteisopentadecanoyl-lipoteichoic acid synthesis (n=24), linked, N-acetylglucosamine substituted, EC 2.7.8.-
   Anteisopentadecanoyllipoteichoic acid (n=24), linked, unsubstituted + 24 UDP-N-acetyl-alpha-D-glucosamine(2-) <=> Anteisopentadecanoyllipoteichoic acid (n=24), linked, N-acetyl-D-glucosamine + 24 proton + 24 UDP  (cytosol)
   Genes: A1SO_RS01790
   MetaNetX MNXR67461

18. anteisoheptadecanoyl-lipoteichoic acid synthesis (n=24), linked, N-acetylglucosamine substituted, EC 2.7.8.-
   Anteisoheptadecanoyllipoteichoic acid (n=24), linked, unsubstituted + 24 UDP-N-acetyl-alpha-D-glucosamine(2-) <=> Anteisoheptadecanoyllipoteichoic acid (n=24), linked, N-acetyl-D-glucosamine + 24 proton + 24 UDP  (cytosol)
   Genes: A1SO_RS01790
   MetaNetX MNXR67458

19. isotetradecanoyl-lipoteichoic acid synthesis (n=24), linked, N-acetylglucosamine substituted, EC 2.7.8.-
   Isotetradecanoyllipoteichoic acid (n=24), linked, unsubstituted + 24 UDP-N-acetyl-alpha-D-glucosamine(2-) <=> 24 proton + Isotetradecanoyllipoteichoic acid (n=24), linked, N-acetyl-D-glucosamine + 24 UDP  (cytosol)
   Genes: A1SO_RS01790
   MetaNetX MNXR67459

20. isopentadecanoyl-lipoteichoic acid synthesis (n=24), linked, N-acetylglucosamine substituted, EC 2.7.8.-
   Isopentadecanoyllipoteichoic acid (n=24), linked, unsubstituted + 24 UDP-N-acetyl-alpha-D-glucosamine(2-) <=> 24 proton + Isopentadecanoyllipoteichoic acid (n=24), linked, N-acetyl-D-glucosamine + 24 UDP  (cytosol)
   Genes: A1SO_RS01790
   MetaNetX MNXR67460

21. isohexadecanoyl-lipoteichoic acid synthesis (n=24), linked, N-acetylglucosamine substituted, EC 2.7.8.-
   Isohexadecanoyllipoteichoic acid (n=24), linked, unsubstituted + 24 UDP-N-acetyl-alpha-D-glucosamine(2-) <=> 24 proton + Isohexadecanoyllipoteichoic acid (n=24), linked, N-acetyl-D-glucosamine + 24 UDP  (cytosol)
   Genes: A1SO_RS01790
   MetaNetX MNXR67462

22. isoheptadecanoyl-lipoteichoic acid synthesis (n=24), linked, N-acetylglucosamine substituted, EC 2.7.8.-
   Isoheptadecanoyllipoteichoic acid (n=24), linked, unsubstituted + 24 UDP-N-acetyl-alpha-D-glucosamine(2-) <=> 24 proton + Isoheptadecanoyllipoteichoic acid (n=24), linked, N-acetyl-D-glucosamine + 24 UDP  (cytosol)
   Genes: A1SO_RS01790
   MetaNetX MNXR67457

23. UDP-N-acetylenolpyruvoylglucosamine reductase, EC 1.1.1.158
   proton + Nicotinamide adenine dinucleotide phosphate - reduced + UDP-N-acetyl-3-O-(1-carboxyvinyl)-D-glucosamine => Nicotinamide adenine dinucleotide phosphate + UDP-N-acetylmuramate  (cytosol)
   Genes: A1SO_RS00720 or WP_001016654.1
   MetaNetX MNXR55988

24. UDP-N-acetylmuramoyl-L-alanine synthetase, EC 6.3.2.8
   L-alanine + ATP + UDP-N-acetylmuramate => ADP + proton + hydrogenphosphate + UDP-N-acetylmuramoyl-L-alanine  (cytosol)
   Genes: A1SO_RS20550 or (WP_000919226.1 or WP_000030922.1)
   MetaNetX MNXR55986

25. UDP-N-acetylmuramoyl-L-alanyl-D-glutamate synthetase, EC 6.3.2.9
   ATP + D-Glutamate + UDP-N-acetylmuramoyl-L-alanine => ADP + proton + hydrogenphosphate + UDP-N-acetylmuramoyl-L-alanyl-D-glutamate  (cytosol)
   Genes: A1SO_RS20565
   MetaNetX MNXR5205

26. UDP-N-acetylmuramoyl-L-alanyl-D-glutamate:L-lysine ligase
   ATP + L-lysine + UDP-N-acetylmuramoyl-L-alanyl-D-glutamate <=> ADP + proton + hydrogenphosphate + UDP-N-acetylmuramoyl-L-alanyl-alpha-D-glutamyl-L-lysine  (cytosol)
   Genes: WP_000192752.1 or A1SO_RS06810

27. UDP-N-acetylmuramoyl-L-alanyl-D-glutamyl-meso-2,6-diaminopimelate synthetase, EC 6.3.2.13
   meso-2,6-Diaminoheptanedioate + ATP + UDP-N-acetylmuramoyl-L-alanyl-D-glutamate => ADP + proton + hydrogenphosphate + UDP-N-acetylmuramoyl-L-alanyl-D-gamma-glutamyl-meso-2,6-diaminopimelate  (cytosol)
   Genes: A1SO_RS20580
   MetaNetX MNXR5186

28. UDP-N-acetylmuramoyl-L-alanyl-D-glutamyl-meso-2,6-diaminopimeloyl-D-alanyl-D-alanine synthetase, EC 6.3.2.15
   D-Alanyl-D-alanine + ATP + UDP-N-acetylmuramoyl-L-alanyl-D-gamma-glutamyl-meso-2,6-diaminopimelate => ADP + proton + hydrogenphosphate + UDP-N-acetylmuramoyl-L-alanyl-D-glutamyl-meso-2,6-diaminopimeloyl-D-alanyl-D-alanine  (cytosol)
   MetaNetX MNXR5251

29. phospho-N-acetylmuramoyl-pentapeptide-transferase (meso-2,6-diaminopimelate), EC 2.7.8.13
   Undecaprenyl phosphate + UDP-N-acetylmuramoyl-L-alanyl-D-glutamyl-meso-2,6-diaminopimeloyl-D-alanyl-D-alanine => Undecaprenyl-diphospho-N-acetylmuramoyl-L-alanyl-D-glutamyl-meso-2,6-diaminopimeloyl-D-alanyl-D-alanine + UMP  (cytosol)
   Genes: WP_000964131.1 or A1SO_RS20570
   MetaNetX MNXR4101

30. UDP-N-acetylglucosamine-N-acetylmuramyl-(pentapeptide)pyrophosphoryl-undecaprenol N-acetylglucosamine transferase, EC 2.4.1.227
   UDP-N-acetyl-alpha-D-glucosamine(2-) + Undecaprenyl-diphospho-N-acetylmuramoyl-L-alanyl-D-glutamyl-meso-2,6-diaminopimeloyl-D-alanyl-D-alanine => proton + Undecaprenyl-diphospho-N-acetylmuramoyl-(N-acetylglucosamine)-L-ala-D-glu-meso-2,6-diaminopimeloyl-D-ala-D-ala + UDP  (cytosol)
   Genes: WP_000016562.1 or A1SO_RS20555
   MetaNetX MNXR55985

31. glutamine synthetase (uaagmda), EC 6.3.1.2
   ATP + Ammonium + Undecaprenyl-diphospho-N-acetylmuramoyl-(N-acetylglucosamine)-L-ala-D-glu-meso-2,6-diaminopimeloyl-D-ala-D-ala => ADP + proton + hydrogenphosphate + Undecaprenyl-diphospho-N-acetylmuramoyl-(N-acetylglucosamine)-L-alanyl-D-glutaminyl-meso-2,6-diaminopimeloyl-D-alanyl-D-alanine  (cytosol)
   Genes: A1SO_RS01255
   MetaNetX MNXR83021

32. Peptidoglycan subunit synthesis
   Peptidoglycan polymer (n-1 subunits) + proton + Undecaprenyl-diphospho-N-acetylmuramoyl-(N-acetylglucosamine)-L-ala-D-glu-meso-2,6-diaminopimeloyl-D-ala-D-ala => Peptidoglycan polymer (n subunits) + Carbon dioxide + Undecaprenyl diphosphate  (cytosol)
   Genes: A1SO_RS20250 or A1SO_RS04075
   MetaNetX MNXR67415

33. undecaprenyl-diphosphatase, EC 3.6.1.27
   Water + Undecaprenyl diphosphate => proton + hydrogenphosphate + Undecaprenyl phosphate  (cytosol)
   Genes: WP_001305111.1 or WP_000892317.1 or A1SO_RS05635
   MetaNetX MNXR55989

34. UDP-N-acetylglucosamine:undecaprenylphosphate N-acetylglucosamine -1-phosphate transferase, EC 2.7.8.33
   UDP-N-acetyl-alpha-D-glucosamine(2-) + Undecaprenyl phosphate => UMP + Undecaprenyl diphospho N-acetyl-glucosamine  (cytosol)
   Genes: A1SO_RS01790
   MetaNetX MNXR81467

35. phospho-N-acetylmuramoyl-pentapeptide-transferase (gamma-glutamate), EC 2.7.8.13
   UDP-N-acetylmuramoyl-L-alanyl-gamma-D-glutamyl-L-lysyl-D-alanyl-D-alanine + Undecaprenyl phosphate => Undecaprenyl-diphospho-N-acetylmuramoyl-L-alanyl-gamma-D-glutamyl-L-lysyl-D-alanyl-D-alanine + UMP  (cytosol)
   Genes: WP_000964131.1 or A1SO_RS20570
   MetaNetX MNXR55822

36. UDP-N-acetylglucosamine-N-acetylmuramyl-(pentapeptide)pyrophosphoryl-undecaprenol N-acetylglucosamine transferase, EC 2.4.1.227
   Undecaprenyl-diphospho-N-acetylmuramoyl-L-alanyl-gamma-D-glutamyl-L-lysyl-D-alanyl-D-alanine + UDP-N-acetyl-alpha-D-glucosamine(2-) => proton + Undecaprenyl-diphospho-N-acetylmuramoyl-(N-acetylglucosamine)-L-alanyl-gamma-D-glutamyl-L-lysyl-D-alanyl-D-alanine + UDP  (cytosol)
   Genes: A1SO_RS20555 or WP_000016562.1
   MetaNetX MNXR55984

37. glutamine synthetase (uaaGgla), EC 6.3.1.2
   ATP + Ammonium + Undecaprenyl-diphospho-N-acetylmuramoyl-(N-acetylglucosamine)-L-alanyl-gamma-D-glutamyl-L-lysyl-D-alanyl-D-alanine => ADP + proton + hydrogenphosphate + Undecaprenyl-diphospho-N-acetylmuramoyl-(N-acetylglucosamine)-L-alanyl-D-isoglutaminyl-L-lysyl-D-alanyl-D-alanine  (cytosol)
   Genes: A1SO_RS01255
   MetaNetX MNXR83020

38. Undecaprenyl diphosphate synthase, EC 2.5.1.31
   Farnesyl diphosphate + 8 Isopentenyl diphosphate => 8 Diphosphate + Undecaprenyl diphosphate  (cytosol)
   Genes: A1SO_RS20135
   MetaNetX MNXR55990

39. URFGTT, EC 2.1.1.-
   2-Octaprenyl-6-methoxy-1,4-benzoquinone + S-Adenosyl-L-methionine => 2-Octaprenyl-3-methyl-6-methoxy-1,4-benzoquinone + S-Adenosyl-L-homocysteine + proton  (cytosol)
   Genes: 1182665.3.4872_13.peg
   MetaNetX MNXR56039

Subsystem: Cell wall biosynthesis